SRR9220647.asm1 (Gibbons-Lab/2021_microbiome_course_data): Terpenoid backbone biosynthesis
Organism: an organism or community that the file does not name
3 reactions and 2 genes.
The model file names no subsystems; reactions are grouped by the subsystem or pathway that their identifiers have in BiGG, VMH, KEGG or MetaCyc, so a group may be only a fragment of its pathway.

1. Geranylgeranyltranstransferase, EC 2.5.1.81
   Geranylgeranyl diphosphate + Isopentenyl diphosphate → All trans Pentaprenyl diphosphate + Diphosphate  (cytosol)
   Genes: k141_114_72 or k141_32_18
   Rhea 25694, 25695; KEGG R07475; MetaNetX MNXR100137

2. Trans pentaprenyltranstransferase, EC 2.5.1.-
   Isopentenyl diphosphate + All trans Pentaprenyl diphosphate → All trans Hexaprenyl diphosphate + Diphosphate  (cytosol)
   Genes: k141_32_18
   Rhea 22632, 22633; KEGG R05613; MetaNetX MNXR103150

3. MECDPDH4E
   2-C-methyl-D-erythritol 2,4-cyclodiphosphate + Reduced ferredoxin + H+ ⇌ Oxidized ferredoxin + 1-hydroxy-2-methyl-2-(E)-butenyl 4-diphosphate + H2O  (cytosol)